Pathway: Glycerolipid metabolism - Helicobacter pylori BM012S
KEGG pathway hez00561
Organism: Helicobacter pylori BM012S (Prokaryotes > Bacteria > Campylobacterota > Helicobacter)
Derived from the reference map by orthology, which does not show that the pathway is active here.
Class: Metabolism > Lipid metabolism

[Reactions]
  1-Acyl-sn-glycerol 3-phosphate => Phosphatidate. Phosphatidate + CoA <=> 1-Acyl-sn-glycerol 3-phosphate + Acyl-CoA (R02241, EC 2.3.1.51). Catalysed by 1-acyl-sn-glycerol-3-phosphate acyltransferase: U064_0261.
  Acyl phosphate + sn-Glycerol 3-phosphate => 1-Acyl-sn-glycerol 3-phosphate. Acyl phosphate + sn-Glycerol 3-phosphate <=> 1-Acyl-sn-glycerol 3-phosphate + Orthophosphate (R12241, EC 2.3.1.275). Catalysed by acyl phosphate:glycerol-3-phosphate acyltransferase: U064_1534.
  1,2-Diacyl-sn-glycerol => Phosphatidate. ATP + 1,2-Diacyl-sn-glycerol <=> ADP + Phosphatidate (R02240, EC 2.7.1.107). Catalysed by diacylglycerol kinase (ATP): U064_1008.
  Glycerol <=> D-Glyceraldehyde. Glycerol + NADP+ <=> D-Glyceraldehyde + NADPH + H+ (R01041, EC 1.1.1.2). Catalysed by alcohol dehydrogenase (NADP+): U064_1425.
  Acyl-[acyl-carrier protein] => Acyl phosphate. Acyl-[acyl-carrier protein] + Orthophosphate <=> Acyl phosphate + Acyl-carrier protein (R12240, EC 2.3.1.274). Catalysed by phosphate acyltransferase: U064_0542.
